AGORA2 Streptococcus pneumoniae GA47760: Pyrimidine catabolism
Organism: Streptococcus pneumoniae GA47760
7 reactions and 7 genes.

- dCMP + H2O + H+ ⇌ dUMP + Ammonium in the cytosol. DCMP Deaminase (EC 3.5.4.12), encoded by CN41_RS06100.
- Deoxycytidine + H2O + H+ → Deoxyuridine + Ammonium in the cytosol. Deoxycytidine Deaminase (EC 3.5.4.5), encoded by CN41_RS06535.
- (S)-dihydroorotate + NAD+ → H+ + NADH + Orotate in the cytosol. NAD dependent dihydoorotic acid dehydrogenase, encoded by 760846.3.851_10.peg or 760846.3.852_11.peg.
- dUTP + H2O → dUMP + H+ + Diphosphate in the cytosol. DUTP Diphosphatase (EC 3.6.1.-, 3.6.1.23, 3.6.1.9), encoded by CN41_RS03065.
- Cytidine + H2O + H+ → Ammonium + Uridine in the cytosol. Cytidine Deaminase (EC 3.5.4.5), encoded by CN41_RS06535.
- phosphate + Uridine ⇌ alpha-D-Ribose 1-phosphate + uracil in the cytosol. Pyrimidine-Nucleoside Phosphorylase (Uracil) (EC 2.4.2.2, 2.4.2.3), encoded by CN41_RS06525 or CN41_RS03310.
- cytosine + alpha-D-Ribose 1-phosphate ⇌ Cytidine + phosphate in the cytosol. pyrimidine nucleoside phosphorylase cytosine (EC 2.4.2.2), encoded by CN41_RS06525.

Genes: CN41_RS06535, CN41_RS06100, 760846.3.851_10.peg, 760846.3.852_11.peg, CN41_RS03065, CN41_RS06525, CN41_RS03310